AGORA2 Enterococcus faecalis Fly1: Xenobiotics metabolism
Organism: Enterococcus faecalis Fly1
34 reactions and 31 genes.

- 5-Aminoimidazole + CO2 <=> 4-Amino-5-imidazolecarboxylic acid + H+ in the cytosol. 5-Amino-4-imidazole carboxylate synthase, encoded by WP_002376230.1.
- Aldophosphamide + H+ + NADH <=> Alcophosphamide + NAD+ in the cytosol. alcophosphamide:NAD+ oxidoreductase, encoded by EFKG_RS08000 or WP_002375532.1 or WP_002363984.1 or EFKG_RS13555 or EFKG_RS14520 or WP_002377344.1.
- H2O + NAD+ + o-Formylbenzoic acid <=> 2 H+ + NADH + Phthalate in the cytosol. 2-carboxybenzaldehyde dehydrogenase, encoded by WP_002377801.1 or EFKG_RS16755.
- 2-Hydroxymuconate semialdehyde + CO2 <=> 3-Carboxy-2-hydroxymuconate semialdehyde + H+ in the cytosol. 3-Carboxy-2-hydroxymuconate semialdehyde decarboxylase, encoded by WP_002376230.1.
- H2O + 2,5-Pyrroledione <=> H+ + Maleamate in the cytosol. cyclic-imide amidohydrolase (decyclicizing), encoded by WP_002376596.1 or EFKG_RS11145.
- Bis(4-chlorophenyl)methane + CO2 <=> Bis(4-chlorophenyl)acetate + H+ in the cytosol. Bis(4-chlorophenyl)methane carboxylase, encoded by WP_002376230.1.
- cis-3-Chloro-2-propene-1-ol + NAD+ <=> cis-3-Chloroallyl aldehyde + H+ + NADH in the cytosol. cis-3-Chloro-2-propene-1-ol:NAD+ oxidoreductase, encoded by WP_002377344.1 or EFKG_RS14520 or EFKG_RS13555 or WP_002363984.1 or WP_002375532.1 or EFKG_RS08000.
- Cyclopropylmelamine + H2O + H+ <=> N-Cyclopropylammeline + Ammonium in the cytosol. Cyromazine hydrolase, encoded by EFKG_RS11600.
- N-Cyclopropylammeline + H2O + H+ <=> N-Cyclopropylammelide + Ammonium in the cytosol. N-Cyclopropylammeline Hydrolase, encoded by EFKG_RS11600.
- N-Cyclopropylammelide + H2O + H+ <=> Cyanuric acid + Cyclopropylamine in the cytosol. N-Cyclopropylammelide Hydrolase, encoded by EFKG_RS11600.
- Cephalosporin C + H2O <=> Acetate + Deacetylcephalosporin C + H+ in the cytosol. Cephalosporin-C acetylhdrolase, encoded by WP_025187154.1.
- Dichloromethane + H2O <=> 2 Hydrochloric Acid + formaldehyde in the cytosol. Dichloromethane chloride-lyase (chloride-hydrolysing), encoded by EFKG_RS10725.
- formaldehyde + Mycothiol + NAD+ <=> H+ + NADH + S-Formylmycothiol in the cytosol. formaldehyde:NAD+ oxidoreductase (mycothiol-formylating), encoded by EFKG_RS16755 or WP_002377801.1.
- 5-Deoxy-5-fluorocytidine + H2O + H+ <=> 5-Deoxy-5-fluorouridine + Ammonium in the cytosol. 5-deoxy-5-fluorocytidine aminohydrolase, encoded by EFKG_RS08375.
- N-Formimino-L-aspartate <=> H2O + Imidazolone acetate in the cytosol. N-Formimino-L-aspartate hydroxylase, encoded by EFKG_RS05515 or EFKG_RS08655.
- H2O + N-Formimino-L-aspartate <=> N-Formyl-L-aspartate + Ammonium in the cytosol. N-Formimino-L-aspartate iminohydrolase, encoded by EFKG_RS05450.
- 5-Fluorodeoxyuridine + ATP <=> 5-Fluorodeoxyuridine monophosphate + ADP in the cytosol. ATP:5-fluorodeoxyuridine 5-phosphotransferase, encoded by WP_025187348.1.
- 5-Fluorouracil + H+ + 5-Phospho-alpha-D-ribose 1-diphosphate <=> 5-Fluorouridine monophosphate + Diphosphate in the cytosol. 5-fluorouridine monophosphate:diphosphate phospho-alpha-D-ribosyl-transferase, encoded by EFKG_RS13815 or WP_025187278.1.
- H2O + 2-(2-Hydroxyphenyl)benzenesulfinate <=> 2-Hydroxybiphenyl + H+ + Sulfite in the cytosol. 2-hydroxybiphenyl-2-sulfinate sulfohydrolase, encoded by WP_002377655.1.
- epsilon-Caprolactam + H2O <=> 6-Aminohexanoate in the cytosol. 2-Hydroxy-cyclohexan-1-one amidohydrolase, encoded by EFKG_RS08655 or EFKG_RS05515.
- H+ + 2-Hydroxy-1,3-benzenedicarboxylic acid <=> CO2 + Salicylic acid, o-Hydroxybenzoic acid in the cytosol. 2-Hydroxyisophthalate Decarboxylase, encoded by WP_002376230.1.
- Chloral Hydrate + H+ + NADH => Trichloroethanol + H2O + NAD+ in the cytosol. Trichloroethanol:NAD+ Oxidoreductase (EC 1.1.1.1), encoded by EFKG_RS08000 or WP_002375532.1 or WP_002363984.1 or EFKG_RS14520 or EFKG_RS13555 or WP_002377344.1.
- 2-Hydroxy-4-hydroxymethyl-benzaldehyde + H2O + NAD+ <=> 4-Hydroxymethylsalicylate + 2 H+ + NADH in the cytosol. 4-Hydroxymethylsalicylaldehyde: NAD+ Oxidoreductase, encoded by WP_002377801.1 or EFKG_RS16755.
- 1-Hydroxy-2-naphthaldehyde + H2O + NAD+ <=> 1-Hydroxy-2-naphthoate + 2 H+ + NADH in the cytosol. 1-Hydroxy-2-naphthaldehyde: NAD+ Oxidoreductase, encoded by EFKG_RS16755 or WP_002377801.1.
- 4-Hydroxy-5-phenyltetrahydro-1,3-oxazin-2-one + NAD+ <=> 5-Phenyl-1,3-oxazinane-2,4-dione + H+ + NADH in the cytosol. 4-hydroxy-5-phenyltetrahydro-1,3-oxazin-2-one:NAD+ oxidoreductase, encoded by WP_002377344.1 or EFKG_RS14520 or EFKG_RS13555 or WP_002363984.1 or WP_002375532.1 or EFKG_RS08000.
- ATP + Deoxy-5-methylcytidylate <=> 5-Methyldeoxycytidine diphosphate + ADP in the cytosol. ATP:5-methyldeoxycytidine-5-phosphate phosphotransferase, encoded by WP_002356761.1.
- H2O + 2-Hydroxy-3-methylbenzaldehyde + NAD+ <=> 3-Methylsalicylate + 2 H+ + NADH in the cytosol. 3-Methylsalicylaldehyde: NAD+ Oxidoreductase, encoded by WP_002377801.1 or EFKG_RS16755.
- 1-Naphthaldehyde + H2O + NAD+ <=> alpha-Naphthoic acid + 2 H+ + NADH in the cytosol. 1-Naphthaldehyde: NAD+ Oxidoreductase, encoded by WP_002377801.1 or EFKG_RS16755.
- 2-Naphthaldehyde + H2O + NAD+ <=> beta-Naphthoic acid + 2 H+ + NADH in the cytosol. 2-Naphthaldehyde: NAD+ Oxidoreductase, encoded by WP_002377801.1 or EFKG_RS16755.
- 2-Phenyl-1,3-propanediol monocarbamate + NAD+ <=> 3-Carbamoyl-2-phenylpropionaldehyde + H+ + NADH in the cytosol. 2-phenyl-1,3-propanediol monocarbamate:NAD+ oxidoreductase, encoded by WP_002375532.1 or EFKG_RS08000 or WP_002377344.1 or EFKG_RS13555 or EFKG_RS14520 or WP_002363984.1.
- ATP + Streptomycin <=> ADP + Streptomycin 6-phosphate in the cytosol. ATP:streptomycin 6-phosphotransferase, encoded by EFKG_RS07275 or WP_002355594.1.
- NAD+ + trans-3-Chloro-2-propene-1-ol <=> H+ + NADH + trans-3-Chloroallyl aldehyde in the cytosol. trans-3-Chloro-2-propene-1-ol:NAD+ oxidoreductase, encoded by WP_002363984.1 or EFKG_RS14520 or EFKG_RS13555 or WP_002377344.1 or EFKG_RS08000 or WP_002375532.1.
- 6-Thioinosine 5-monophosphate + H2O + NAD+ <=> 6-Thioxanthine 5-monophosphate + H+ + NADH in the cytosol. 6-thioinosine 5-monophosphate:NAD+ oxidoreductase, encoded by WP_002355966.1.
- ATP + Viomycin <=> ADP + H+ + O-Phosphoviomycin in the cytosol. ATP:viomycin O-phosphotransferase, encoded by WP_002355572.1 or WP_025187197.1 or EFKG_RS11780 or WP_002376566.1 or WP_002356498.1.